One subsystem of Gut microbiome atlas model msp_0376, a genome-scale metabolic model of [Bacteroides] pectinophilus (metagenomic species pangenome msp_0376): 19 reactions.
The model file names no subsystems; reactions are grouped by the subsystem or pathway that their identifiers have in BiGG, VMH, KEGG or MetaCyc, so a group may be only a fragment of its pathway.

1. 1,2-Dihydronaphthalene-1,2-diol dehydrogenase, EC 1.3.1.20
   NADP + 1,2-Dihydronaphthalene-1,2-diol -> NADPH + H+ + 1,2-Naphthalenediol  (cytosol)

2. 2,2-Dichloroacetaldehyde:glutathione R-transferase, EC 2.5.1.18
   S-(2,2-Dichloro-1-hydroxy)ethyl glutathione -> GSH + 2,2-Dichloroacetaldehyde  (cytosol)

3. RX:glutathione R-transferase, EC 2.5.1.18
   GSH + (1R,2S)-Naphthalene epoxide -> (1R)-Hydroxy-(2R)-glutathionyl-1,2-dihydronaphthalene  (cytosol)

4. RX:glutathione R-transferase, EC 2.5.1.18
   GSH + (1S,2R)-Naphthalene epoxide -> (1R)-Glutathionyl-(2R)-hydroxy-1,2-dihydronaphthalene  (cytosol)

5. RX:glutathione R-transferase, EC 2.5.1.18
   GSH + (1S,2R)-Naphthalene epoxide -> (1S)-Hydroxy-(2S)-glutathionyl-1,2-dihydronaphthalene  (cytosol)

6. 1-Nitronaphthalene-7,8-oxide:glutathione R-transferase, EC 2.5.1.18
   GSH + 1-Nitronaphthalene-7,8-oxide -> 1-Nitro-7-hydroxy-8-glutathionyl-7,8-dihydronaphthalene  (cytosol)

7. 1-Nitronaphthalene-7,8-oxide:glutathione R-transferase, EC 2.5.1.18
   GSH + 1-Nitronaphthalene-7,8-oxide -> 1-Nitro-7-glutathionyl-8-hydroxy-7,8-dihydronaphthalene  (cytosol)

8. 1-Nitronaphthalene-5,6-oxide:glutathione R-transferase, EC 2.5.1.18
   GSH + 1-Nitronaphthalene-5,6-oxide -> 1-Nitro-5-hydroxy-6-glutathionyl-5,6-dihydronaphthalene  (cytosol)

9. 1-Nitronaphthalene-5,6-oxide:glutathione R-transferase, EC 2.5.1.18
   GSH + 1-Nitronaphthalene-5,6-oxide -> 1-Nitro-5-glutathionyl-6-hydroxy-5,6-dihydronaphthalene  (cytosol)

10. Bromobenzene-3,4-oxide:glutathione R-transferase, EC 2.5.1.18
   GSH + Bromobenzene-3,4-oxide <-> 3,4-Dihydro-3-hydroxy-4-S-glutathionyl bromobenzene  (cytosol)

11. Bromobenzene-2,3-oxide:glutathione R-transferase, EC 2.5.1.18
   GSH + Bromobenzene-2,3-oxide <-> 2,3-Dihydro-2-S-glutathionyl-3-hydroxy bromobenzene  (cytosol)

12. Benzo[a]pyrene-4,5-oxide:glutathione R-transferase, EC 2.5.1.18
   GSH + Benzo[a]pyrene-4,5-oxide -> 4,5-Dihydro-4-hydroxy-5-S-glutathionyl-benzo[a]pyrene  (cytosol)

13. Benzo[a]pyrene-7,8-diol:glutathione R-transferase, EC 2.5.1.18
   GSH + Benzo[a]pyrene-7,8-diol <-> H2O + 7,8-Dihydro-7-hydroxy-8-S-glutathionyl-benzo[a]pyrene  (cytosol)

14. 1,1-Dichloroethylene epoxide:glutathione R-transferase, EC 2.5.1.18
   GSH + 2,2-Dichlorooxirane <-> H+ + Cl- + 2-(S-Glutathionyl)acetyl chloride  (cytosol)

15. Chloroacetyl chloride:glutathione R-transferase, EC 2.5.1.18
   GSH + Chloroacetyl chloride <-> H+ + Cl- + S-(2-Chloroacetyl)glutathione  (cytosol)

16. Trichloroethene:glutathione R-transferase, EC 2.5.1.18
   GSH + TCE <-> H+ + Cl- + DCVG  (cytosol)

17. 2-(S-Glutathionyl)acetyl chloride:glutathione R-transferase, EC 2.5.1.18
   GSH + 2-(S-Glutathionyl)acetyl chloride <-> H+ + Cl- + 2-(S-Glutathionyl)acetyl glutathione  (cytosol)

18. 1,2-Dibromoethane:glutathione R-transferase, EC 2.5.1.18
   GSH + 1,2-Dibromoethane <-> H+ + 2 HBr + Glutathione episulfonium ion  (cytosol)

19. 2-Bromoacetaldehyde:glutathione R-transferase, EC 2.5.1.18
   GSH + 2-Bromoacetaldehyde <-> H+ + HBr + S-(Formylmethyl)glutathione  (cytosol)

Subsystem: Metabolism of xenobiotics by cytochrome P450